Cardiolipin Biosynthesis CL(14:0/16:1(9Z)/16:1(9Z)/18:2(9Z,12Z)) (SMP0628624)

Organism: Rattus norvegicus
Category: Metabolite Pathway / Metabolic
Propagated by homology from SMP0200140

Description
Cardiolipin (CL) is an important component of the inner mitochondrial membrane where it constitutes about 20% of the total lipid composition. It is essential for the optimal function of numerous enzymes that are involved in mitochondrial energy metabolism (Wikipedia). Cardiolipin biosynthesis occurs mainly in the mitochondria, but there also exists an alternative synthesis route for CDP-diacylglycerol that takes place in the endoplasmic reticulum. This second route may supplement this pathway. All membrane-localized enzymes are coloured dark green in the image. First, dihydroxyacetone phosphate (or glycerone phosphate) from glycolysis is used by the cytosolic enzyme glycerol-3-phosphate dehydrogenase [NAD(+)] to synthesize sn-glycerol 3-phosphate. Second, the mitochondrial outer membrane enzyme glycerol-3-phosphate acyltransferase esterifies an acyl-group to the sn-1 position of sn-glycerol 3-phosphate to form 1-acyl-sn-glycerol 3-phosphate (lysophosphatidic acid or LPA). Third, the enzyme 1-acyl-sn-glycerol-3-phosphate acyltransferase converts LPA into phosphatidic acid (PA or 1,2-diacyl-sn-glycerol 3-phosphate) by esterifying an acyl-group to the sn-2 position of the glycerol backbone. PA is then transferred to the inner mitochondrial membrane to continue cardiolipin synthesis. Fourth, magnesium-dependent phosphatidate cytidylyltransferase catalyzes the conversion of PA into CDP-diacylglycerol. Fifth, CDP-diacylglycerol--glycerol-3-phosphate 3-phosphatidyltransferase synthesizes phosphatidylglycerophosphate (PGP). Sixth, phosphatidylglycerophosphatase and protein-tyrosine phosphatase dephosphorylates PGP to form phosphatidylglycerol (PG). Last, cardiolipin synthase catalyzes the synthesis of cardiolipin by transferring a phosphatidyl group from a second CDP-diacylglycerol to PG. It requires a divalent metal cation cofactor.

References
PMID 15057822, PMID 22673903, PMID 15489334, PMID 15632090